Organism: Saccharomyces cerevisiae
Category: Metabolite Pathway / Metabolic

Summary
The biosynthesis of cardiolipin (CL) begins in the endoplasmic reticulum. Glycerone phosphate interacts with an NADPH resulting in the release of NADP and glycerol 3-phosphate. Glycerol 3-phosphate reacts with glycerol-3-phosphate O-acyltransferase resulting in the release of 1-acyl-sn-glycerol 3-phosphate (lysophosphatidic acid or LysoPA). The resulting compound reacts with an acyl-CoA via lysophosphatidate acyltransferase, resulting in the release of a phosphatidic acid (PA or 1,2-diacyl-sn-glycerol 3-phosphate). Phosphatidic acid is transported to the mitochondrial outer membrane. Once in, it gets transported into the mitochondrial inner membrane. The phosphatidic acid reacts with cytidine triphosphate through a phosphatidate cytidyltransferase resulting in the release of a CDP-diacylglycerol (CDP-DG). The resulting compound reacts with a glycerol 3-phosphate through a CDP-diacylglycerol-glycerol-3-phosphate 3-phosphatidyltransferase resulting in the release of cytidine monophosphate and phosphatidylglycerophosphate (PGP). PGP reacts with phosphatidylglycerophosphatase GEP4 resulting in the release of phosphatidylglycerol (PG). PG reacts with a CDP-DG through a cardiolipin synthase resulting in the release of CL and cytidine monophosphate. Cardiolipin remodelling begins with the removal of an acyl chain to form 1-monolysocardiolipin (1-MLCL) via the lipase Cld1p. This is followed by the enzyme Taz1p transferring an acyl chain from a phospholipid (e.g. phosphatidylcholine) to reform cardiolipin.

Proteins
Glycerol-3-phosphate O-acyltransferase 2 (GPT2, P36148); Glycerol-3-phosphate O-acyltransferase 1 (SCT1, P32784); acyl-CoA:lyso-phospholipid acyltransferase (ALE1, Q08548); Probable 1-acyl-sn-glycerol-3-phosphate acyltransferase (SLC1, P33333); Lipase 4 (TGL4, P36165); Lysophosphatidic acid:oleoyl-CoA acyltransferase 1 (LOA1, Q06508); Lipase 5 (TGL5, Q12043); CDP-diacylglycerol--glycerol-3-phosphate 3-phosphatidyltransferase (PGS1, P25578); Phosphatidate cytidylyltransferase, mitochondrial (TAM41, P53230); Phosphatidylglycerophosphatase GEP4, mitochondrial (GEP4, P38812); Protein UPS1, mitochondrial (UPS1, Q05776); Mitochondrial distribution and morphology protein 34 (MDM34, P53083); Phosphatidate cytidylyltransferase (CDS1, P38221); Mitochondrial distribution and morphology protein 35 (MDM35, O60200); Maintenance of mitochondrial morphology protein 1 (MMM1, P41800); Mitochondrial distribution and morphology protein 10 (MDM10, P18409); Mitochondrial distribution and morphology protein 12 (MDM12, Q92328); Cardiolipin synthase (CMP-forming) (CRD1, Q07560); lipase Cldp1 (CENPK1137D_3078, N1P9W4); transacylase Taz1p (CENPK1137D_1833, N1NWI7)

Metabolites
(2E)-Hexadecenoyl-CoA; 1-MLCL(0:0/15:1(9Z)/15:1(9Z)/15:1(9Z)); 1-palmitoylglycerol 3-phosphate; 2-MLCL(15:1(9Z)/15:1(9Z)/15:1(9Z)/0:0); CDP-DG(15:1(9Z)/15:1(9Z)); CDP-DG(15:1(9Z)/23:1(11Z)); CL(15:1(9Z)/15:1(9Z)/15:1(9Z)/23:1(11Z)); Coenzyme A; Cytidine monophosphate; Cytidine triphosphate; Glycerol 3-phosphate; Glycerone phosphate; Hydrogen Ion; NADP; NADPH; PA(15:1(9Z)/15:1(9Z)); PG(15:1(9Z)/15:1(9Z)); PGP(15:1(9Z)/15:1(9Z)); Palmityl-CoA; Phosphate; Pyrophosphate; Water

Reactions and transport
1. Hydrogen Ion + Glycerone phosphate + NADPH => NADP + Glycerol 3-phosphate
2. (2E)-Hexadecenoyl-CoA + Glycerol 3-phosphate => Coenzyme A + 1-palmitoylglycerol 3-phosphate; catalysed by Glycerol-3-phosphate O-acyltransferase (GPT2, SCT1)
3. Palmityl-CoA + 1-palmitoylglycerol 3-phosphate => Coenzyme A + PA(15:1(9Z)/15:1(9Z)); catalysed by oleoyl-CoA: lysophosphatidate acyltransferase (LOA1, ALE1, TGL4, SLC1, TGL5)
4. Transport: PA(15:1(9Z)/15:1(9Z)) [Mitochondrial Outer Membrane] => PA(15:1(9Z)/15:1(9Z)) [Inner Membrane]; transporter: Ups1/Mdm35p heterodimer (UPS1, MDM35)
5. Transport: PA(15:1(9Z)/15:1(9Z)) [Endoplasmic Reticulum] => PA(15:1(9Z)/15:1(9Z)) [Mitochondrial Outer Membrane]; transporter: ERMES COMPLEX (MMM1, MDM12, MDM10, MDM34)
6. Cytidine triphosphate + Hydrogen Ion + PA(15:1(9Z)/15:1(9Z)) => CDP-DG(15:1(9Z)/15:1(9Z)) + Pyrophosphate; catalysed by Phosphatidate cytidylyltransferase (CDS1, TAM41); EC 2.7.7.41
7. CDP-DG(15:1(9Z)/15:1(9Z)) + Glycerol 3-phosphate => PGP(15:1(9Z)/15:1(9Z)) + Cytidine monophosphate + Hydrogen Ion; catalysed by CDP-diacylglycerol--glycerol-3-phosphate 3-phosphatidyltransferase (PGS1); EC 2.7.8.5
8. PGP(15:1(9Z)/15:1(9Z)) + Water => PG(15:1(9Z)/15:1(9Z)) + Phosphate; catalysed by Phosphatidylglycerophosphatase GEP4, mitochondrial (GEP4); EC 3.1.3.27
9. PG(15:1(9Z)/15:1(9Z)) + CDP-DG(15:1(9Z)/23:1(11Z)) => Cytidine monophosphate + CL(15:1(9Z)/15:1(9Z)/15:1(9Z)/23:1(11Z)) + Hydrogen Ion; catalysed by Cardiolipin synthase (CMP-forming) (CRD1); EC 2.7.8.41
10. CL(15:1(9Z)/15:1(9Z)/15:1(9Z)/23:1(11Z)) => CL(15:1(9Z)/15:1(9Z)/15:1(9Z)/23:1(11Z)) (the change is not specified)
11. CL(15:1(9Z)/15:1(9Z)/15:1(9Z)/23:1(11Z)) => 1-MLCL(0:0/15:1(9Z)/15:1(9Z)/15:1(9Z)); catalysed by lipase Cldp1 (CENPK1137D_3078)
12. 1-MLCL(0:0/15:1(9Z)/15:1(9Z)/15:1(9Z)) => 2-MLCL(15:1(9Z)/15:1(9Z)/15:1(9Z)/0:0)
13. 2-MLCL(15:1(9Z)/15:1(9Z)/15:1(9Z)/0:0) => 2-MLCL(15:1(9Z)/15:1(9Z)/15:1(9Z)/0:0) (the change is not specified)
14. 2-MLCL(15:1(9Z)/15:1(9Z)/15:1(9Z)/0:0) => CL(15:1(9Z)/15:1(9Z)/15:1(9Z)/23:1(11Z)); catalysed by transacylase Taz1p (CENPK1137D_1833)

References
PMID 8196651, PMID 7961476, PMID 15210723, PMID 7476212, PMID 8789261, PMID 9169874, PMID 11544256, PMID 8196765, PMID 24374639, PMID 7608137, PMID 1332308, PMID 8972579, PMID 8203164

Pathway: Cardiolipin Biosynthesis CL(15:1(9Z)/15:1(9Z)/15:1(9Z)/23:1(11Z)) (SMP0011363, PW012221)